One subsystem of Gut microbiome atlas model msp_1071, a genome-scale metabolic model of [Coprobacillus] sp. CAG:826 (metagenomic species pangenome msp_1071): 11 reactions.
The model file names no subsystems; reactions are grouped by the subsystem or pathway that their identifiers have in BiGG, VMH, KEGG or MetaCyc, so a group may be only a fragment of its pathway.

- H2O + 2 NAD + UDP-glucose -> 2 NADH + 3 H+ + UDPglucuronate in the cytosol. UDPglucose:NAD+ oxidoreductase (EC 1.1.1.22), no gene assigned.
- NADP + Xylose <-> NADPH + H+ + D-Xylonolactone in the cytosol. D-xylose:NADP+ 1-oxidoreductase (EC 1.1.1.179), no gene assigned.
- NADP + Ribitol 5-phosphate <-> NADPH + H+ + D-Ribulose5-phosphate in the cytosol. D-Ribitol-5-phosphate:NADP+ 2-oxidoreductase (EC 1.1.1.137), no gene assigned.
- ATP + D-Lyxulose -> ADP + D-Xylulose5-phosphate in the cytosol. ATP:D-xylulose 5-phosphotransferase (EC 2.7.1.17), no gene assigned.
- L-ribulose-5-phosphate <-> D-Xylulose5-phosphate in the cytosol. L-ribulose-5-phosphate 4-epimerase (EC 5.1.3.4), no gene assigned.
- L-Arabinose <-> L-Ribulose in the cytosol. L-Arabinose ketol-isomerase (EC 5.3.1.4), no gene assigned.
- ATP + L-Lyxulose <-> ADP + L-Xylulose 1-phosphate in the cytosol. ATP:L-rhamnulose 1-phosphotransferase (EC 2.7.1.5), no gene assigned.
- L-Xylulose 1-phosphate -> Glycerone-phosphate + Glycolaldehyde in the cytosol. L-Xylulose 1-phosphate lactaldehyde-lyase (EC 4.1.2.19), no gene assigned.
- CTP + Ribitol 5-phosphate <-> PPi + CDP-ribitol in the cytosol. CTP:D-ribitol-5-phosphate cytidylyltransferase (EC 2.7.7.40), no gene assigned.
- H2O + Glucuronide -> Alcohol + Glucuronate in the cytosol. beta-D-Glucuronoside glucuronosohydrolase (EC 3.2.1.31), no gene assigned.
- Glucuronate <-> D-Fructuronate in the cytosol. D-Glucuronate ketol-isomerase (EC 5.3.1.12), no gene assigned.

Subsystem: Pentose and glucuronate interconversions